One subsystem of model_spneumoniaeR6 (BioSystemsUM/biomeneco), a genome-scale metabolic model of an organism or community that the file does not name: 13 reactions and 8 genes.

- 0.422465 Cardiolipin + 0.301192 Diglucosyl-diacylglycerol + 0.0397614 3-D-Glucosyl-1,2-diacylglycerol + 0.187872 Phosphatidylglycerol -> Lipid in the inlasmic. 0.009696Diglucosyldiacylglycerol+0.0136Cardiolipin+0.006048Phosphatidylglycerol+0.00126monoglucosyl-diacylglycerol=>Lipid, no gene assigned.
- 0.59 e-Protein + 0.26 e-CellWall + 0.03016 Lipoteichoic acid + 0.00867 e-DNA + 0.04034 e-RNA + 0.01282 Lipid + 0.058 e-Cofactor -> Biomass in the inlasmic. Biomass assembly equation, no gene assigned.
- 63 H2O [inlasmic] + Biomass [inlasmic] + 63 ATP [inlasmic] -> Biomass [outacellular] + 63 Orthophosphate [inlasmic] + 63 ADP [inlasmic]. Biomass_growth, no gene assigned.
- H2O + ATP -> Orthophosphate + ADP in the inlasmic. ATP+H2O=>ADP+Pi, no gene assigned.
- 0.3483 UDP-N-acetyl-D-galactosamine + 0.3234 Choline phosphate + 0.1542 alpha-D-Glucose 6-phosphate + 0.1741 D-Ribitol 5-phosphate -> 0.3483 UDP + 0.1542 Orthophosphate + Teichoic acid in the inlasmic. 0.1741Ribitol-phosphate+0.3483UDP-GalNAc+0.3234Choline-phosphate+0.1542alpha-D-Glucose=>1TeichoicAcid+0.3483UDP+0.1542Orthophosphate, no gene assigned.
- 0.1947 [GlcNAc-(1->4)-Mur2Ac(oyl-L-Ala-g-D-Glu-L-Lys-D-Ala-D-Ala)]n-diphosphoundecaprenol + 2.1973 Teichoic acid -> e-CellWall in the inlasmic. 0.2708[GlcNAc-(1->4)-Mur2Ac(oyl-L-Ala-g-D-Glu-L-Lys-D-Ala-D-Ala)]n-diphosphoundecaprenol+1.1475TeichoicAcid=>1.0e-Cellwall, encoded by pbp1b [spr1909] and spr0776 and spr0540 and spr0304 and spr0541 and pbp2a [spr1823] and pbpA [spr0329] and spr0544.
- 0.618572 L-Valine + 0.171622 L-Histidine + 0.362082 L-Glutamine + 0.612197 L-Lysine + 0.340465 L-Tyrosine + 0.585957 Glycine + 0.39308 L-Asparagine + 0.05402 L-Cysteine + 0.223467 L-Methionine + 0.29424 L-Proline + 0.489156 L-Aspartate + 0.0827673 L-Tryptophan + 0.911301 L-Leucine + 0.365617 L-Arginine + 0.651005 L-Alanine + 0.483356 L-Threonine + 0.414894 L-Phenylalanine + 0.648241 L-Isoleucine + 0.55292 L-Serine + 0.645537 L-Glutamate -> 8.9005 H2O + e-Protein in the inlasmic. 0.1716224050692187L-Histidine+0.5529199252128812L-Serine+0.08276728785971742L-Tryptophane+0.3620823366872725Glutamine+0.9113012242061165L-Leucyl-tRNA+0.41489387863974053L-Phenylalanyl-tRNA(Phe)+0.6510049772430228L-Alanyl-tRNA+0.5859573514857782Glycyl-tRNA(Gly)+0.6482405286797214L-Isoleucyl-tRNA(Ile)+0.39308041565937335L-Asparaginyl-tRNA(Asn)+0.6455365052216288L-Glutamyl-tRNA(Glu)+0.6185718020222135L-Valyl-tRNA(Val)+0.29424004981412216L-Prolyl-tRNA(Pro)+0.48335552284128086L-Threonyl-tRNA(Thr)+0.4891563329413231L-Aspartyl-tRNA(Asp)+0.36561720534198583L-Arginyl-tRNA(Arg)+0.22346714533834633L-Methionyl-tRNA+0.6121969534226881L-Lysyl-tRNA+0.34046525529883387L-Tyrosyl-tRNA(Tyr)+0.054020044056643436L-Cysteinyl-tRNA(Cys)=>0.5859573514857782tRNA(Gly)+0.6455365052216288tRNA(Glu)+0.9113012242061165tRNA(Leu)+0.4891563329413231tRNA(Asp)+1e-Protein+0.22346714533834633tRNA(Met)+0.5529199252128812tRNA(Ser)+0.48335552284128086tRNA(Thr)+0.6510049772430228tRNA(ala)+0.41489387863974053tRNA(Phe)+0.29424004981412216tRNA(Pro)+0.3620823366872725tRNA(Gln)+0.34046525529883387tRNA(Tyr)+0.6121969534226881tRNA(Lys)+0.39308041565937335tRNA(Asn)+0.6185718020222135tRNA(Val)+0.054020044056643436tRNA(Cys)+0.6482405286797214tRNA(Ile)+0.36561720534198583tRNA(Arg)+0.08276728785971742tRNA(Trp)+0.1716224050692187tRNA(His)+8.90049714704191H2O, no gene assigned.
- 0.1321 Tetrahydrofolate + 0.079 NADP+ + 0.0749 FAD + 0.0766 CoA + 0.1563 Riboflavin + 0.238 Pyridoxal phosphate + 0.5757 Cadaverine + 0.405 Spermidine + 0.128 5-Methyltetrahydrofolate + 0.0885 NAD+ + 0.1383 Thiamin diphosphate + 0.1476 S-Adenosyl-L-methionine + 0.6673 Putrescine + 0.1289 FMN + 0.1242 10-Formyltetrahydrofolate + 0.2907 Spermine + 0.2408 Biotin -> e-Cofactor in the inlasmic. FMN+NAD+CoA+THF+Pyridoxalphosphate+Thiaminediphosphate+SAM+NADP+Riboflavin+FAD+5-MT+10-FT+Biotin+Cadaverine+Putrescine+Spermidine+Spermine=>1.0e-Cofactor, no gene assigned.
- 0.640924 dCTP + 0.976968 dATP + 0.644703 dGTP + 0.974458 dTTP -> e-DNA + 3.23705 Diphosphate in the inlasmic. 0.9744577478875543dTTP+0.6447034016933807dGTP+0.6409242734379085dCTP+0.9769681688001178dATP=>3.237053591818961PPI+1e-DNA, no gene assigned.
- 0.049 Octadecanoyl-[acyl-carrier protein] + 0.115 (2E)-Octadecenoyl-[acp] + 0.479 Hexadecanoyl-[acp] + 0.109 Tetradecanoyl-[acp] + 0.055 Dodecanoyl-[acyl-carrier protein] + 0.193 trans-Hexadec-2-enoyl-[acp] -> Acyl-[acyl-carrier protein] in the inlasmic. 0.2941hexadecanoyl-[acyl-carrierprotein]+0.0913myristoyl-[acyl-carrierprotein]+0.1457octadecanoyl-[acyl-carrierprotein]+0.0061tetradecenoyl-[acyl-carrierprotein]+0.027hexadecenoyl-[acyl-carrierprotein]+0.4359octadecenoyl-[acyl-carrierprotein]=>Acyl-[acyl-carrierprotein], no gene assigned.
- H2O + Acyl-[acyl-carrier protein] -> Acyl-carrier protein + Fatty acid in the inlasmic. 1Acyl-ACP+500H20=>1Fattyacid+500ACP, no gene assigned.
- 0.1792 Glycerol + 1.6124 UDP-N-acetyl-D-galactosamine + 1.0749 Choline phosphate + 0.7891 alpha-D-Glucose 6-phosphate + 0.7166 D-Ribitol 5-phosphate + 0.3583 Fatty acid -> Lipoteichoic acid + 1.6124 UDP + 0.7891 Orthophosphate in the inlasmic. 0.0370Glycerol+0.0741Fattyacid+0.1481Ribitol-phosphate+0.3333UDP-GalNAc+0.2222Choline-phosphate+0.1852alpha-D-Glucose6-phosphate=>1TeichoicAcid+0.3333UDP+0.7891Orthophosphate, no gene assigned.
- 0.806582 ATP + 0.931858 GTP + 0.65008 CTP + 0.700254 UTP -> e-RNA + 3.08877 Diphosphate in the inlasmic. 0.8065821427536253ATP+0.6500803664605193CTP+0.7002535840059643UTP+0.9318578093593387GTP=>3.0887739025794474PPI+1e-RNA, no gene assigned.

Genes: pbp1b, spr0776, spr0540, spr0304, spr0541, pbp2a, pbpA, spr0544

Subsystem: Biomass Pathway